One subsystem of Path2Models BMID000000141648, a genome-scale metabolic model of Corynebacterium ulcerans (strain BR-AD22): 17 reactions and 22 genes.
The model assigns no subsystems; reactions are grouped by the KEGG pathway of their KEGG reaction, so a group may be only a fragment of its pathway. Arrows are two-way because the pipeline did not curate directions.

1. 1-Deoxy-D-xylulose-5-phosphate pyruvate-lyase (carboxylating), EC 2.2.1.7
   H(+) + pyruvate + D-glyceraldehyde 3-phosphate <=> CO(2) + 1-deoxy-D-xylulose 5-phosphate(2-)  (intracellular)
   Genes: CULC22_01309 or MetaCyc_GHG6_1342_MONOMER

2. 1-Deoxy-D-xylulose-5-phosphate isomeroreductase, EC 1.1.1.267
   H(+) + NADPH + 1-deoxy-D-xylulose 5-phosphate(2-) <=> 2-C-methyl-D-erythritol 4-phosphate(2-) + NADP(+)  (intracellular)
   Genes: CULC22_01412 or MetaCyc_GHG6_1445_MONOMER

3. CTP: 2-C-Methyl-D-erythritol 4-phosphate cytidylyltransferase, EC 2.7.7.60
   H(+) + diphosphate(3-) + 4-CDP-2-C-methyl-D-erythritol(2-) <=> H(+) + 2-C-methyl-D-erythritol 4-phosphate(2-) + CTP(3-)  (intracellular)
   Genes: CULC22_01988 or MetaCyc_GHG6_2035_MONOMER

4. dimethyallyl diphosphate:NADP+ oxidoreductase, EC 1.17.1.2
   Dimethylallyl diphosphate + H2O + NADP(+) <=> H(+) + NADPH + 1-hydroxy-2-methyl-2-(E)-butenyl 4-diphosphate  (intracellular)
   Genes: CULC22_00800 or MetaCyc_GHG6_818_MONOMER

5. (E)-4-hydroxy-3-methylbut-2-en-1-yl-diphosphate:oxidized ferredoxin oxidoreductase (hydrating), EC 1.17.7.1
   H(+) + 2-C-methyl-D-erythritol 2,4-cyclic diphosphate(2-) + 2 reduced ferredoxin <=> 2 oxidized ferredoxin + H2O + 1-hydroxy-2-methyl-2-(E)-butenyl 4-diphosphate  (intracellular)
   Genes: CULC22_01410 or MetaCyc_GHG6_1443_MONOMER

6. R08210, EC 1.17.1.2
   Dimethylallyl diphosphate + H2O + NAD(+) <=> H(+) + NADH(2-) + 1-hydroxy-2-methyl-2-(E)-butenyl 4-diphosphate  (intracellular)
   Genes: CULC22_00800

7. isopentenyl-diphosphate:NAD(P)+ oxidoreductase, EC 1.17.1.2
   H2O + NADP(+) + Isopentenyl diphosphate <=> H(+) + NADPH + 1-hydroxy-2-methyl-2-(E)-butenyl 4-diphosphate  (intracellular)
   Genes: CULC22_00800 or MetaCyc_GHG6_818_MONOMER

8. isopentenyl-diphosphate:NAD+ oxidoreductase, EC 1.17.1.2
   H2O + NAD(+) + Isopentenyl diphosphate <=> H(+) + NADH(2-) + 1-hydroxy-2-methyl-2-(E)-butenyl 4-diphosphate  (intracellular)
   Genes: CULC22_00800

9. ATP:4-(Cytidine 5'-diphospho)-2-C-methyl-D-erythritol 2-phosphotransferase, EC 2.7.1.148
   H(+) + 4-CDP-2-C-methyl-D-erythritol 2-phosphate + ADP <=> 4-CDP-2-C-methyl-D-erythritol(2-) + ATP  (intracellular)
   Genes: CULC22_00737 or MetaCyc_GHG6_753_MONOMER

10. 2-Phospho-4-(cytidine 5'-diphospho)-2-C-methyl-D-erythritol CMP-lyase (cyclizing), EC 4.6.1.12
   4-CDP-2-C-methyl-D-erythritol 2-phosphate <=> 2-C-methyl-D-erythritol 2,4-cyclic diphosphate(2-) + CMP  (intracellular)
   Genes: CULC22_01987 or MetaCyc_GHG6_2034_MONOMER

11. Isopentenyl-diphosphate delta3-delta2-isomerase, EC 5.3.3.2
   Dimethylallyl diphosphate <=> Isopentenyl diphosphate  (intracellular)
   Genes: CULC22_01639 or MetaCyc_GHG6_1675_MONOMER

12. GPPSYN-RXN, EC 2.5.1.1, 2.5.1.10, 2.5.1.29
   Dimethylallyl diphosphate + Isopentenyl diphosphate <=> Geranyl diphosphate + diphosphate(3-)  (intracellular)
   Genes: CULC22_01527

13. Z-farnesyl diphosphate synthase, EC 2.5.1.68
   3 H(+) + Geranyl diphosphate + Isopentenyl diphosphate <=> diphosphate(3-) + (2Z,6E)-Farnesyl diphosphate  (intracellular)
   Genes: CULC22_00784

14. Geranyl-diphosphate:isopentenyl-diphosphate geranyltrans-transferase, EC 2.5.1.1, 2.5.1.10, 2.5.1.29
   Geranyl diphosphate + Isopentenyl diphosphate <=> diphosphate(3-) + Farnesyl diphosphate  (intracellular)
   Genes: CULC22_01527

15. (2E,6E)-farnesyl-diphosphate:isopentenyl-diphosphate cistransferase (adding 8 isopentenyl units), EC 2.5.1.31
   Farnesyl diphosphate + 8 Isopentenyl diphosphate <=> 8 diphosphate(3-) + Undecaprenyl diphosphate  (intracellular)
   Genes: CULC22_01621

16. trans,trans-Farnesyl-diphosphate:isopentenyl-diphosphate farnesyltranstransferase, EC 2.5.1.29
   Farnesyl diphosphate + Isopentenyl diphosphate <=> diphosphate(3-) + Geranylgeranyl diphosphate  (intracellular)
   Genes: CULC22_01527 or MetaCyc_GHG6_1560_MONOMER

17. (2E,6E)-farnesyl-diphosphate:isopentenyl-diphosphate farnesyltranstransferase (adding 4 isopentenyl units), EC 2.5.1.30
   Farnesyl diphosphate + 4 Isopentenyl diphosphate <=> 4 diphosphate(3-) + all-trans-Heptaprenyl diphosphate  (intracellular)
   Genes: CULC22_00353 or MetaCyc_GHG6_363_MONOMER

Subsystem: Terpenoid backbone biosynthesis